Transport, periplasmatic in Klebsiella pneumoniae UHKPC81 (part 1 of 3)
Subsystem of AGORA2 Klebsiella pneumoniae UHKPC81, a genome-scale metabolic model of Klebsiella pneumoniae UHKPC81, version 2.01. It holds 493 reactions.
Reactions are grouped by the subsystem they have in other AGORA2 strains.

1. (S)-propane-1,2-diol diffusion extracellular to periplasm (12PPD_Stex)
   (S)-propane-1,2-diol [extracellular] <-> (S)-propane-1,2-diol [periplasm]

2. S-Propane-1,2-diol facilitated transport, periplasmatic (12PPDtpp)
   (S)-propane-1,2-diol [periplasm] <-> (S)-propane-1,2-diol [cytoplasm]

3. Propane-1,3-diol diffusion extracellular to periplasm (13PPDtex)
   Propane-1,3-diol [extracellular] <-> Propane-1,3-diol [periplasm]

4. 1,3-propanediol transporter via diffusion, periplasmatic (13PPDtpp)
   Propane-1,3-diol [periplasm] <-> Propane-1,3-diol [cytoplasm]

5. 1,5-Diaminopentane diffusion extracellular to periplasm (15DAPtex)
   1,5-Diaminopentane [extracellular] <-> 1,5-Diaminopentane [periplasm]

6. Lysine/Cadaverine antiporter, periplasmatic (CADVtpp)
   1,5-Diaminopentane [cytoplasm] + H+ [periplasm] + L-lysine [periplasm] <-> 1,5-Diaminopentane [periplasm] + H+ [cytoplasm] + L-lysine [cytoplasm]

7. L-lysine reversible transport via proton symport, periplasmatic (LYSt2rpp)
   H+ [periplasm] + L-lysine [periplasm] <-> H+ [cytoplasm] + L-lysine [cytoplasm]

8. L-lysine transport out via proton antiport (cytoplasm to extracellular), periplasmatic (LYSt3pp)
   H+ [periplasm] + L-lysine [cytoplasm] -> H+ [cytoplasm] + L-lysine [periplasm]

9. L-lysine diffusion extracellular to periplasm (LYS_Ltex)
   L-lysine [extracellular] <-> L-lysine [periplasm]

10. 1,5-Diaminopentane (cadaverine) export, periplasmatic (15DAPtpp)
   1,5-Diaminopentane [cytoplasm] -> 1,5-Diaminopentane [periplasm]

11. 2-Dehydro-3-deoxy-D-gluconate diffusion extracellular to periplasm (2DDGLCNtex)
   2-Dehydro-3-deoxy-D-gluconate [extracellular] <-> 2-Dehydro-3-deoxy-D-gluconate [periplasm]

12. 2-dehydro-3-deoxy-D-gluconate transport via proton symport, reversible, periplasmatic (DDGLCNt2rpp)
   2-Dehydro-3-deoxy-D-gluconate [periplasm] + H+ [periplasm] <-> 2-Dehydro-3-deoxy-D-gluconate [cytoplasm] + H+ [cytoplasm]

13. 2-Demethylmenaquinone 8 diffusion extracellular to periplasm (2DMMQ8tex)
   2-Demethylmenaquinone 8 [extracellular] <-> 2-Demethylmenaquinone 8 [periplasm]

14. 2-Demethylmenaquinone 8 uptake via ABC transporter, periplasmatic (2DMMQ8abcpp)
   2-Demethylmenaquinone 8 [periplasm] + ATP [cytoplasm] + H2O [cytoplasm] -> 2-Demethylmenaquinone 8 [cytoplasm] + ADP [cytoplasm] + H+ [cytoplasm] + phosphate [cytoplasm]

15. 2-Hydroxyphenylacetate diffusion extracellular to periplasm (2HYOXPLACtex)
   2-Hydroxyphenylacetate [extracellular] <-> 2-Hydroxyphenylacetate [periplasm]

16. 2-Hydroxyphenylacetate transport in via proton symport reversible, periplasmatic (2HYOXPLACt2rpp)
   2-Hydroxyphenylacetate [periplasm] + H+ [periplasm] <-> 2-Hydroxyphenylacetate [cytoplasm] + H+ [cytoplasm]

17. (3,4-dihydroxyphenyl)acetate diffusion extracellular to periplasm (34DHPHAtex)
   (3,4-dihydroxyphenyl)acetate [extracellular] <-> (3,4-dihydroxyphenyl)acetate [periplasm]

18. (3,4-dihydroxyphenyl)acetate transport in via proton symport reversible, periplasmatic (34DHPHAt2rpp)
   (3,4-dihydroxyphenyl)acetate [periplasm] + H+ [periplasm] <-> (3,4-dihydroxyphenyl)acetate [cytoplasm] + H+ [cytoplasm]

19. L-dopa diffusion extracellular to periplasm (34DHPHEtex)
   L-dopa [extracellular] <-> L-dopa [periplasm]

20. L-Dopa/Dopamine antiport, periplasmatic (DOPA34DHPHEtpp)
   L-dopa [periplasm] + Dopamine [cytoplasm] <-> L-dopa [cytoplasm] + Dopamine [periplasm]

21. Dopamine diffusion extracellular to periplasm (DOPAtex)
   Dopamine [extracellular] <-> Dopamine [periplasm]

22. 3-Hydroxyphenylacetate diffusion extracellular to periplasm (3HPHACtex)
   3-Hydroxyphenylacetate [extracellular] <-> 3-Hydroxyphenylacetate [periplasm]

23. 3-Hydroxyphenylacetate transport in via proton symport reversible, periplasmatic (33HPHACt2rpp)
   3-Hydroxyphenylacetate [periplasm] + H+ [periplasm] <-> 3-Hydroxyphenylacetate [cytoplasm] + H+ [cytoplasm]

24. 4-Aminobutanoate diffusion extracellular to periplasm (4ABUTtex)
   4-Aminobutanoate [extracellular] <-> 4-Aminobutanoate [periplasm]

25. Transport of 4-Aminobutyrate  via Proton Symport, Reversible, periplasmatic (ABUTt2rpp)
   4-Aminobutanoate [periplasm] + H+ [periplasm] <-> 4-Aminobutanoate [cytoplasm] + H+ [cytoplasm]

26. (4-hydroxyphenyl)acetaldehyde diffusion extracellular to periplasm (4HOXPACDtex)
   (4-hydroxyphenyl)acetaldehyde [extracellular] <-> (4-hydroxyphenyl)acetaldehyde [periplasm]

27. (4-hydroxyphenyl)acetaldehyde transport in via proton symport reversible, periplasmatic (4HOXPACDt2rpp)
   (4-hydroxyphenyl)acetaldehyde [periplasm] + H+ [periplasm] <-> (4-hydroxyphenyl)acetaldehyde [cytoplasm] + H+ [cytoplasm]

28. 5-aminosalicylic acid (Mesalamine) diffusion extracellular to periplasm (5ASAtex)
   5-Aminosalicylic Acid (Mesalamine) [extracellular] <-> 5-Aminosalicylic Acid (Mesalamine) [periplasm]

29. 5-aminosalicylic acid permease, periplasmatic (5ASAppp)
   5-Aminosalicylic Acid (Mesalamine) [periplasm] <-> 5-Aminosalicylic Acid (Mesalamine) [cytoplasm]

30. 5-Fluorouracil diffusion extracellular to periplasm (5FURAtex)
   5-Fluorouracil [extracellular] <-> 5-Fluorouracil [periplasm]

31. 5-Fluorouracil transport via Faciliated Diffusion, periplasmatic (5FURAtpp)
   5-Fluorouracil [periplasm] <-> 5-Fluorouracil [cytoplasm]

32. 7-Aminoclonazepam diffusion extracellular to periplasm (7A_CZPtex)
   7-Aminoclonazepam [extracellular] <-> 7-Aminoclonazepam [periplasm]

33. L-arabinitol diffusion extracellular to periplasm (ABTtex)
   L-arabinitol [extracellular] <-> L-arabinitol [periplasm]

34. L-Arabitol Transport in via Proton Symporter, periplasmatic (ABT_Lt2pp)
   L-arabinitol [periplasm] + H+ [periplasm] <-> L-arabinitol [cytoplasm] + H+ [cytoplasm]

35. N-Acetyl-5-Aminosalicylic Acid permease, periplasmatic (AC5ASAppp)
   N-Acetyl-5-Aminosalicylic Acid [cytoplasm] <-> N-Acetyl-5-Aminosalicylic Acid [periplasm]

36. N-Acetyl-5-Aminosalicylic Acid diffusion extracellular to periplasm (AC5ASAtex)
   N-Acetyl-5-Aminosalicylic Acid [extracellular] <-> N-Acetyl-5-Aminosalicylic Acid [periplasm]

37. acetaldehyde diffusion extracellular to periplasm (ACALDtex)
   Acetaldehyde [extracellular] <-> Acetaldehyde [periplasm]

38. Acetaldehyde Reversible Transport, periplasmatic (ACALDtpp)
   Acetaldehyde [periplasm] <-> Acetaldehyde [cytoplasm]

39. N-acetyl-D-glucosamine diffusion extracellular to periplasm (ACGAMtex)
   N-acetyl-D-glucosamine [extracellular] <-> N-acetyl-D-glucosamine [periplasm]

40. N-Acetyl-D-glucosamine transport via PEP:Pyr PTS, periplasmatic (ACGAptspp)
   N-acetyl-D-glucosamine [periplasm] + Phosphoenolpyruvate [cytoplasm] -> N-acetyl-D-glucosamine 6-phosphate(2-) [cytoplasm] + Pyruvate [cytoplasm]

41. N-Acetylisoniazid permease, periplasmatic (ACISNZDppp)
   N-Acetylisoniazid [cytoplasm] <-> N-Acetylisoniazid [periplasm]

42. N-Acetylisoniazid diffusion extracellular to periplasm (ACISNZDtex)
   N-Acetylisoniazid [extracellular] <-> N-Acetylisoniazid [periplasm]

43. (R)-Acetoin diffusion extracellular to periplasm (ACTN_Rtex)
   (R)-Acetoin [extracellular] <-> (R)-Acetoin [periplasm]

44. R acetoin diffusion, periplasmatic (ACTNdiffpp)
   (R)-Acetoin [periplasm] <-> (R)-Acetoin [cytoplasm]

45. acetate diffusion extracellular to periplasm (ACtex)
   Acetate [extracellular] <-> Acetate [periplasm]

46. acetate transporter, periplasmatic (ACtrpp)
   Acetate [periplasm] <-> Acetate [cytoplasm]

47. Adenosine diffusion extracellular to periplasm (ADNtex)
   Adenosine [extracellular] <-> Adenosine [periplasm]

48. Adenosine Transport Cnt3, periplasmatic (ADNCNT3tcpp)
   Adenosine [periplasm] + H+ [periplasm] <-> Adenosine [cytoplasm] + H+ [cytoplasm]

49. Adenosylcobalamin diffusion extracellular to periplasm (ADOCBLtex)
   Adenosylcobalamin [extracellular] <-> Adenosylcobalamin [periplasm]

50. Adenosylcobalamin transport via ABC system, periplasmatic (ADOCBLabcpp)
   Adenosylcobalamin [periplasm] + ATP [cytoplasm] + H2O [cytoplasm] -> Adenosylcobalamin [cytoplasm] + ADP [cytoplasm] + H+ [cytoplasm] + phosphate [cytoplasm]

51. Release of B12 by SIMPle Diffusion, periplasmatic (CBLTDepp)
   Adenosylcobalamin [cytoplasm] -> Adenosylcobalamin [periplasm]

52. 2-Oxoglutarate diffusion extracellular to periplasm (AKGtex)
   2-Oxoglutarate [extracellular] <-> 2-Oxoglutarate [periplasm]

53. 2-oxoglutarate reversible transport via symport, periplasmatic (AKGt2rpp)
   2-Oxoglutarate [periplasm] + H+ [periplasm] <-> 2-Oxoglutarate [cytoplasm] + H+ [cytoplasm]

54. L-alanyl-L-aspartate diffusion extracellular to periplasm (ALAASPtex)
   L-alanyl-L-aspartate [extracellular] <-> L-alanyl-L-aspartate [periplasm]

55. L-alanyl-L-aspartate transport via ABC system, periplasmatic (ALAASPabcpp)
   L-alanyl-L-aspartate [periplasm] + ATP [cytoplasm] + H2O [cytoplasm] -> ADP [cytoplasm] + L-alanyl-L-aspartate [cytoplasm] + H+ [cytoplasm] + phosphate [cytoplasm]

56. L-alanyl-L-glutamine diffusion extracellular to periplasm (ALAGLNtex)
   L-alanyl-L-glutamine [extracellular] <-> L-alanyl-L-glutamine [periplasm]

57. L-alanyl-L-glutamine transport via ABC system, periplasmatic (ALAGLNabcpp)
   L-alanyl-L-glutamine [periplasm] + ATP [cytoplasm] + H2O [cytoplasm] -> ADP [cytoplasm] + L-alanyl-L-glutamine [cytoplasm] + H+ [cytoplasm] + phosphate [cytoplasm]

58. L-alanyl-L-glutamate diffusion extracellular to periplasm (ALAGLUtex)
   L-alanyl-L-glutamate [extracellular] <-> L-alanyl-L-glutamate [periplasm]

59. L-alanyl-L-glutamate transport via ABC system, periplasmatic (ALAGLUabcpp)
   L-alanyl-L-glutamate [periplasm] + ATP [cytoplasm] + H2O [cytoplasm] -> ADP [cytoplasm] + L-alanyl-L-glutamate [cytoplasm] + H+ [cytoplasm] + phosphate [cytoplasm]

60. L-alanylglycine diffusion extracellular to periplasm (ALAGLYtex)
   L-alanylglycine [extracellular] <-> L-alanylglycine [periplasm]

61. L-alanylglycine transport via ABC system, periplasmatic (ALAGLYabcpp)
   L-alanylglycine [periplasm] + ATP [cytoplasm] + H2O [cytoplasm] -> ADP [cytoplasm] + L-alanylglycine [cytoplasm] + H+ [cytoplasm] + phosphate [cytoplasm]

62. L-alanyl-L-histidine diffusion extracellular to periplasm (ALAHIStex)
   L-alanyl-L-histidine [extracellular] <-> L-alanyl-L-histidine [periplasm]

63. L-alanyl-L-histidine transport via ABC system, periplasmatic (ALAHISabcpp)
   L-alanyl-L-histidine [periplasm] + ATP [cytoplasm] + H2O [cytoplasm] -> ADP [cytoplasm] + L-alanyl-L-histidine [cytoplasm] + H+ [cytoplasm] + phosphate [cytoplasm]

64. L-alanyl-L-leucine diffusion extracellular to periplasm (ALALEUtex)
   L-alanyl-L-leucine [extracellular] <-> L-alanyl-L-leucine [periplasm]

65. L-alanyl-L-leucine transport via ABC system, periplasmatic (ALALEUabcpp)
   L-alanyl-L-leucine [periplasm] + ATP [cytoplasm] + H2O [cytoplasm] -> ADP [cytoplasm] + L-alanyl-L-leucine [cytoplasm] + H+ [cytoplasm] + phosphate [cytoplasm]

66. L-alanyl-L-threonine diffusion extracellular to periplasm (ALATHRtex)
   L-alanyl-L-threonine [extracellular] <-> L-alanyl-L-threonine [periplasm]

67. L-alanyl-L-threonine transport via ABC system, periplasmatic (ALATHRabcpp)
   L-alanyl-L-threonine [periplasm] + ATP [cytoplasm] + H2O [cytoplasm] -> ADP [cytoplasm] + L-alanyl-L-threonine [cytoplasm] + H+ [cytoplasm] + phosphate [cytoplasm]

68. D-alanine diffusion extracellular to periplasm (ALA_Dtex)
   D-alanine [extracellular] <-> D-alanine [periplasm]

69. D-Alanine Transport via Proton Symport, periplasmatic (DALAt2rpp)
   D-alanine [periplasm] + H+ [periplasm] <-> D-alanine [cytoplasm] + H+ [cytoplasm]

70. L-alanine diffusion extracellular to periplasm (ALA_Ltex)
   L-alanine [extracellular] <-> L-alanine [periplasm]

71. Transport of Alanine via Pat4, periplasmatic (ALAPAT4tepp)
   L-alanine [periplasm] <-> L-alanine [cytoplasm]

72. L-alanine transport in via proton symport, periplasmatic (ALAt2pp)
   L-alanine [periplasm] + H+ [periplasm] -> L-alanine [cytoplasm] + H+ [cytoplasm]

73. Allantoin diffusion extracellular to periplasm (ALLTNtex)
   Allantoin [extracellular] <-> Allantoin [periplasm]

74. Allatoin transport in via proton symport, periplasmatic (ALLTNt2rpp)
   Allantoin [periplasm] + H+ [periplasm] <-> Allantoin [cytoplasm] + H+ [cytoplasm]

75. 7-Amino Nitrozepam diffusion extracellular to periplasm (ANZPtex)
   7-Amino Nitrozepam [extracellular] <-> 7-Amino Nitrozepam [periplasm]

76. L-arabinose diffusion extracellular to periplasm (ARAB_Ltex)
   L-arabinose [extracellular] <-> L-arabinose [periplasm]

77. L-arabinose transport via ABC system, periplasmatic (ARBabcpp), EC 3.6.3.17
   L-arabinose [periplasm] + ATP [cytoplasm] + H2O [cytoplasm] -> ADP [cytoplasm] + L-arabinose [cytoplasm] + H+ [cytoplasm] + phosphate [cytoplasm]

78. Arbutin diffusion extracellular to periplasm (ARBTtex)
   Arbutin [extracellular] <-> Arbutin [periplasm]

79. arbutin transport via PEP:Pyr PTS, periplasmatic (ARBTptspp)
   Arbutin [periplasm] + Phosphoenolpyruvate [cytoplasm] -> Arbutin 6-phosphate [cytoplasm] + Pyruvate [cytoplasm]

80. L-arginine diffusion extracellular to periplasm (ARG_Ltex)
   L-arginine [extracellular] <-> L-arginine [periplasm]

81. Y+Lat2 Utilized Transport, periplasmatic (r1667pp)
   L-arginine [periplasm] + Ornithine [cytoplasm] <-> L-arginine [cytoplasm] + Ornithine [periplasm]

82. ornithine transport via ABC system, periplasmatic (ORNabcpp), EC 3.6.3.21
   ATP [cytoplasm] + H2O [cytoplasm] + Ornithine [periplasm] -> ADP [cytoplasm] + H+ [cytoplasm] + Ornithine [cytoplasm] + phosphate [cytoplasm]

83. Ornithine diffusion extracellular to periplasm (ORNtex)
   Ornithine [extracellular] <-> Ornithine [periplasm]

84. arsenite diffusion extracellular to periplasm (ASO3tex)
   arsenite [extracellular] <-> arsenite [periplasm]

85. arsenite transport via diffusion, periplasmatic (ASO3tpp)
   arsenite [periplasm] <-> arsenite [cytoplasm]

86. arsenate diffusion extracellular to periplasm (ASO4tex)
   arsenate [extracellular] <-> arsenate [periplasm]

87. Arsenate transport via permease, periplasmatic (ASO4tpp)
   arsenate [periplasm] <-> arsenate [cytoplasm]

88. L-aspartate diffusion extracellular to periplasm (ASP_Ltex)
   L-aspartate [extracellular] <-> L-aspartate [periplasm]

89. L-aspartate transport via ABC system, periplasmatic (ASPabcpp), EC 3.6.3.21
   L-aspartate [periplasm] + ATP [cytoplasm] + H2O [cytoplasm] -> ADP [cytoplasm] + L-aspartate [cytoplasm] + H+ [cytoplasm] + phosphate [cytoplasm]

90. Aspartate transport via proton symport (2 H) irreversible, periplasmatic (ASPt2_2ipp)
   L-aspartate [periplasm] + 2 H+ [periplasm] -> L-aspartate [cytoplasm] + 2 H+ [cytoplasm]

91. L-asparate transport via proton symport (3 H), periplasmatic (ASPt2_3pp)
   L-aspartate [periplasm] + 3 H+ [periplasm] -> L-aspartate [cytoplasm] + 3 H+ [cytoplasm]

92. (R)-3-hydroxybutyrate diffusion extracellular to periplasm (BHBtex)
   (R)-3-hydroxybutyrate [extracellular] <-> (R)-3-hydroxybutyrate [periplasm]

93. Transport of (R)-3-hydroxybutanoate [extraorganism-cytosol](passive), periplasmatic (BHBtppp)
   (R)-3-hydroxybutyrate [periplasm] <-> (R)-3-hydroxybutyrate [cytoplasm]

94. R 2 3 Butanediol diffusion extracellular to periplasm (BTD_RRtex)
   R R 2 3 Butanediol [extracellular] <-> R R 2 3 Butanediol [periplasm]

95. R R butanediol transport inout via diffusion reversible, periplasmatic (BTDt1_RRpp)
   R R 2 3 Butanediol [cytoplasm] <-> R R 2 3 Butanediol [periplasm]

96. butanesulfonate diffusion extracellular to periplasm (BUTSO3tex)
   butanesulfonate [extracellular] <-> butanesulfonate [periplasm]

97. butanesulfonate transport via ABC system, periplasmatic (BUTSO3abcpp)
   ATP [cytoplasm] + butanesulfonate [periplasm] + H2O [cytoplasm] -> ADP [cytoplasm] + butanesulfonate [cytoplasm] + H+ [cytoplasm] + phosphate [cytoplasm]

98. Benzamide transport via proton symport, periplasm (BZAMt2rpp)
   Benzamide [periplasm] + H+ [periplasm] <-> Benzamide [cytoplasm] + H+ [cytoplasm]

99. beta-glucuronidase reaction product export Benzoate, periplasmatic (BZtepp)
   benzoate [cytoplasm] -> benzoate [periplasm]

100. benzoate diffusion extracellular to periplasm (BZtex)
   benzoate [extracellular] <-> benzoate [periplasm]

101. chenodeoxycholate diffusion extracellular to periplasm (C02528tex)
   chenodeoxycholate [extracellular] <-> chenodeoxycholate [periplasm]

102. calcium(2+) diffusion extracellular to periplasm (CA2tex), EC 3.6.3.8
   calcium(2+) [extracellular] <-> calcium(2+) [periplasm]

103. Calcium transport via proton antiport, irreversible, periplasmatic (CAt4ipp)
   calcium(2+) [periplasm] + H+ [cytoplasm] -> calcium(2+) [cytoplasm] + H+ [periplasm]

104. Cob(I)alamin diffusion extracellular to periplasm (CBL1tex)
   Cob(I)alamin [extracellular] <-> Cob(I)alamin [periplasm]

105. Cob(1)alamin transport via ABC system, periplasmatic (CBL1abcpp), EC 3.6.3.33
   ATP [cytoplasm] + Cob(I)alamin [periplasm] + H2O [cytoplasm] -> ADP [cytoplasm] + Cob(I)alamin [cytoplasm] + H+ [cytoplasm] + phosphate [cytoplasm]

106. Cobalamin secretion, periplasmatic (CBl1tepp)
   Cob(I)alamin [cytoplasm] -> Cob(I)alamin [periplasm]

107. Cob(II)alamin diffusion extracellular to periplasm (CBL2tex)
   Cob(II)alamin [extracellular] <-> Cob(II)alamin [periplasm]

108. Cob(II)alamin transport via ABC system, periplasmatic (CBL2abcpp)
   ATP [cytoplasm] + Cob(II)alamin [periplasm] + H2O [cytoplasm] -> ADP [cytoplasm] + Cob(II)alamin [cytoplasm] + H+ [cytoplasm] + phosphate [cytoplasm]

109. cadmium transport out via ABC system, periplasmatic (CD2abc1pp)
   ATP [cytoplasm] + Cadmium [cytoplasm] + H2O [cytoplasm] -> ADP [cytoplasm] + Cadmium [periplasm] + H+ [cytoplasm] + phosphate [cytoplasm]

110. Cadmium diffusion extracellular to periplasm (CD2tex)
   Cadmium [extracellular] <-> Cadmium [periplasm]

111. cellobiose diffusion extracellular to periplasm (CELLBtex)
   cellobiose [extracellular] <-> cellobiose [periplasm]

112. cellobiose transport via PEPPyr PTS, periplasmatic (CELBptspp)
   cellobiose [periplasm] + Phosphoenolpyruvate [cytoplasm] -> 6-Phospho-beta-D-glucosyl-(1,4)-D-glucose [cytoplasm] + Pyruvate [cytoplasm]

113. L-cysteinylglycine diffusion extracellular to periplasm (CGLYtex)
   L-cysteinylglycine [extracellular] <-> L-cysteinylglycine [periplasm]

114. L-cysteinylglycine transport via ABC system, periplasmatic (CGLYabcpp)
   ATP [cytoplasm] + L-cysteinylglycine [periplasm] + H2O [cytoplasm] -> ADP [cytoplasm] + L-cysteinylglycine [cytoplasm] + H+ [cytoplasm] + phosphate [cytoplasm]

115. Chloramphenicol diffusion extracellular to periplasm (CHLPHNCLtex)
   Chloramphenicol [extracellular] <-> Chloramphenicol [periplasm]

116. Cholate diffusion extracellular to periplasm (CHOLATEtex)
   Cholate [extracellular] <-> Cholate [periplasm]

117. Choline diffusion extracellular to periplasm (CHOLtex)
   Choline [extracellular] <-> Choline [periplasm]

118. choline transport via proton symport, reversible, periplasmatic (CHLt2rpp)
   Choline [periplasm] + H+ [periplasm] <-> Choline [cytoplasm] + H+ [cytoplasm]

119. Citrate diffusion extracellular to periplasm (CITtex)
   Citrate [extracellular] <-> Citrate [periplasm]

120. citrate transport in via proton symport, periplasmatic (CITt2pp)
   Citrate [periplasm] + H+ [periplasm] -> Citrate [cytoplasm] + H+ [cytoplasm]

121. iron (III) dicitrate transport via ABC system, periplasmatic (FEDCabcpp)
   ATP [cytoplasm] + 2 Citrate [periplasm] + Fe3+ [periplasm] + H2O [cytoplasm] -> ADP [cytoplasm] + 2 Citrate [cytoplasm] + Fe3+ [cytoplasm] + H+ [cytoplasm] + phosphate [cytoplasm]

122. Chloride diffusion extracellular to periplasm (CLtex)
   Chloride [extracellular] <-> Chloride [periplasm]

123. Major Facilitator(MFS) TCDB:2.A.1.14.6, periplasmatic (r2137pp)
   Chloride [periplasm] <-> Chloride [cytoplasm]

124. carbon dioxide diffusion extracellular to periplasm (CO2tex)
   CO2 [extracellular] <-> CO2 [periplasm]

125. CO2 Transporter via Diffusion, periplasmatic (CO2tpp)
   CO2 [periplasm] <-> CO2 [cytoplasm]

126. Co2+ diffusion extracellular to periplasm (COBALT2tex)
   Co2+ [extracellular] <-> Co2+ [periplasm]

127. cobalt transport in/out via permease (no H+), periplasmatic (COBALTt5pp)
   Co2+ [cytoplasm] <-> Co2+ [periplasm]

128. cytosine diffusion extracellular to periplasm (CSNtex)
   cytosine [extracellular] <-> cytosine [periplasm]

129. cytosine transport in via proton symport, periplasmatic (CSNt2pp)
   cytosine [periplasm] + H+ [periplasm] -> cytosine [cytoplasm] + H+ [cytoplasm]

130. Cu2+ diffusion extracellular to periplasm (CU2tex)
   Cu2+ [extracellular] <-> Cu2+ [periplasm]

131. Copper transport via ABC system, periplasmatic (Cuabcpp)
   ATP [cytoplasm] + Cu2+ [periplasm] + H2O [cytoplasm] -> ADP [cytoplasm] + Cu2+ [cytoplasm] + H+ [cytoplasm] + phosphate [cytoplasm]

132. Copper export via ATPase, periplasmatic (Cut1pp)
   ATP [cytoplasm] + Cu2+ [cytoplasm] + H2O [cytoplasm] -> ADP [cytoplasm] + Cu2+ [periplasm] + H+ [cytoplasm] + phosphate [cytoplasm]

133. Cytidine diffusion extracellular to periplasm (CYTDtex)
   Cytidine [extracellular] <-> Cytidine [periplasm]

134. Cytidine Transport in via Proton Symport, Reversible, periplasmatic (CYTDt2rpp)
   Cytidine [periplasm] + H+ [periplasm] <-> Cytidine [cytoplasm] + H+ [cytoplasm]

135. Clonazepam diffusion extracellular to periplasm (CZPtex)
   Clonazepam [extracellular] <-> Clonazepam [periplasm]

136. diacetyl transport out via proton antiport, periplasmatic (DACTt3pp)
   Diacetyl [cytoplasm] + H+ [periplasm] -> Diacetyl [periplasm] + H+ [cytoplasm]

137. Diacetyl diffusion extracellular to periplasm (DIACTtex)
   Diacetyl [extracellular] <-> Diacetyl [periplasm]

138. 2-deoxyadenosine diffusion extracellular to periplasm (DAD_2tex)
   2-deoxyadenosine [extracellular] <-> 2-deoxyadenosine [periplasm]

139. deoxyadenosine transport in via proton symport reversible, periplasmatic (DADNt2rpp)
   2-deoxyadenosine [periplasm] + H+ [periplasm] <-> 2-deoxyadenosine [cytoplasm] + H+ [cytoplasm]

140. deoxycholic acid diffusion extracellular to periplasm (DCHACtex)
   deoxycholic acid [extracellular] <-> deoxycholic acid [periplasm]

141. Deoxycytidine diffusion extracellular to periplasm (DCYTtex)
   Deoxycytidine [extracellular] <-> Deoxycytidine [periplasm]

142. deoxycytidine transport in via proton symport reversible, periplasmatic (DCYTt2rpp)
   Deoxycytidine [periplasm] + H+ [periplasm] <-> Deoxycytidine [cytoplasm] + H+ [cytoplasm]

143. Gemcitabine diffusion extracellular to periplasm (DFDCYTDtex)
   Gemcitabine [extracellular] <-> Gemcitabine [periplasm]

144. Cytidine Deaminase (Gemcitabine), periplasmatic (DFDCYTDDepp)
   Gemcitabine + H2O + H+ -> 2,2-Difluorodeoxyuridine + Ammonium  (periplasm)

145. 2,2-Difluorodeoxyuridine diffusion extracellular to periplasm (DFDURItex)
   2,2-Difluorodeoxyuridine [extracellular] <-> 2,2-Difluorodeoxyuridine [periplasm]

146. glycochenodeoxycholate diffusion extracellular to periplasm (DGCHOLtex)
   glycochenodeoxycholate [extracellular] <-> glycochenodeoxycholate [periplasm]

147. Deoxyguanosine diffusion extracellular to periplasm (DGSNtex)
   Deoxyguanosine [extracellular] <-> Deoxyguanosine [periplasm]

148. deoxyguanosine transport in via proton symport, periplasmatic (DGSNt2pp)
   Deoxyguanosine [periplasm] + H+ [periplasm] -> Deoxyguanosine [cytoplasm] + H+ [cytoplasm]

149. 2,3-dihydroxicinnamic acid diffusion extracellular to periplasm (DHCINNMtex)
   2,3-dihydroxicinnamic acid [extracellular] <-> 2,3-dihydroxicinnamic acid [periplasm]

150. 2,3-dihydroxicinnamic acid transport in via proton symport reversible, periplasmatic (DHCINNMt2rpp)
   2,3-dihydroxicinnamic acid [periplasm] + H+ [periplasm] <-> 2,3-dihydroxicinnamic acid [cytoplasm] + H+ [cytoplasm]

151. 3-(2,3-Dihydroxyphenyl)propanoate diffusion extracellular to periplasm (DHPPPNtex)
   3-(2,3-Dihydroxyphenyl)propanoate [extracellular] <-> 3-(2,3-Dihydroxyphenyl)propanoate [periplasm]

152. 3-(2,3-Dihydroxyphenyl)propanoate transport in via proton symport reversible, periplasmatic (DHPPPNt2rpp)
   3-(2,3-Dihydroxyphenyl)propanoate [periplasm] + H+ [periplasm] <-> 3-(2,3-Dihydroxyphenyl)propanoate [cytoplasm] + H+ [cytoplasm]

153. Deoxyinosine diffusion extracellular to periplasm (DINtex)
   Deoxyinosine [extracellular] <-> Deoxyinosine [periplasm]

154. deoxyinosine transport in via proton symport, periplasmatic (DINSt2pp)
   Deoxyinosine [periplasm] + H+ [periplasm] -> Deoxyinosine [cytoplasm] + H+ [cytoplasm]

155. Dimethyl sulfoxide diffusion extracellular to periplasm (DMSOtex)
   Dimethyl sulfoxide [extracellular] <-> Dimethyl sulfoxide [periplasm]

156. Dimethyl sulfide diffusion extracellular to periplasm (DMStex)
   Dimethyl sulfide [extracellular] <-> Dimethyl sulfide [periplasm]

157. 2-deoxy-D-ribose diffusion extracellular to periplasm (DRIBtex)
   2-deoxy-D-ribose [extracellular] <-> 2-deoxy-D-ribose [periplasm]

158. Deoxyribose transport via ABC system, periplasmatic (DRIBabcpp)
   ATP [cytoplasm] + 2-deoxy-D-ribose [periplasm] + H2O [cytoplasm] -> ADP [cytoplasm] + 2-deoxy-D-ribose [cytoplasm] + H+ [cytoplasm] + phosphate [cytoplasm]

159. Deoxyuridine diffusion extracellular to periplasm (DURItex)
   Deoxyuridine [extracellular] <-> Deoxyuridine [periplasm]

160. deoxyuridine transport in via proton symport, periplasmatic (DURIt2pp)
   Deoxyuridine [periplasm] + H+ [periplasm] -> Deoxyuridine [cytoplasm] + H+ [cytoplasm]

161. etha[c] diffusion extracellular to periplasm (ETHAtex)
   Ethanolamine [extracellular] <-> Ethanolamine [periplasm]

162. Ethanolamine transport in via proton symport, periplasmatic (ETHAt2pp)
   Ethanolamine [periplasm] + H+ [periplasm] -> Ethanolamine [cytoplasm] + H+ [cytoplasm]

163. ethanesulfonate diffusion extracellular to periplasm (ETHSO3tex)
   ethanesulfonate [extracellular] <-> ethanesulfonate [periplasm]

164. ethanesulfonate transport via ABC system, periplasmatic (ETHSO3abcpp)
   ATP [cytoplasm] + ethanesulfonate [periplasm] + H2O [cytoplasm] -> ADP [cytoplasm] + ethanesulfonate [cytoplasm] + H+ [cytoplasm] + phosphate [cytoplasm]

165. ethanol diffusion extracellular to periplasm (ETOHtex)
   Ethanol [extracellular] <-> Ethanol [periplasm]